One subsystem of Oscillatoria-nigro-viridis (paromita98/RECONSTRUCTION-OF-GENOME-SCALE-METABOLIC-MODEL), a genome-scale metabolic model of an organism or community that the file does not name: 17 reactions and 6 genes.

1. (S)-malate:NAD+ oxidoreductase, EC 1.1.1.37
   NAD + L-Malate ⇌ H+ + NADH + Oxaloacetate  (cytosol)
   Genes: NC_019729_1_5493174_5493995

2. L-Aspartate:2-oxoglutarate aminotransferase, EC 2.6.1.1
   2-Oxoglutarate + L-Aspartate ⇌ L-Glutamate + Oxaloacetate  (cytosol)
   Genes: NC_019729_1_1965536_1966696

3. L-Phenylalanine:2-oxoglutarate aminotransferase, EC 2.6.1.1, 2.6.1.57, 2.6.1.27
   2-Oxoglutarate + L-Phenylalanine ⇌ L-Glutamate + Phenylpyruvate  (cytosol)
   Genes: NC_019729_1_1965536_1966696 or NC_019729_1_4043590_4044735

4. L-Tyrosine:2-oxoglutarate aminotransferase, EC 2.6.1.1
   2-Oxoglutarate + L-Tyrosine ⇌ L-Glutamate + p-hydroxyphenylpyruvate  (cytosol)
   Genes: NC_019729_1_1965536_1966696 or NC_019729_1_4043590_4044735

5. L-Cysteine:2-oxoglutarate aminotransferase, EC 2.6.1.1
   2-Oxoglutarate + L-Cysteine ⇌ L-Glutamate + Mercaptopyruvate  (cytosol)
   Genes: NC_019729_1_1965536_1966696 or NC_019729_1_7356556_7355411

6. L-Cysteate:2-oxoglutarate aminotransferase, EC 2.6.1.1
   2-Oxoglutarate + L-Cysteate ⇌ L-Glutamate + 3-Sulfopyruvate  (cytosol)
   Genes: NC_019729_1_1965536_1966696

7. 3-Sulfino-L-alanine:2-oxoglutarate aminotransferase, EC 2.6.1.1
   2-Oxoglutarate + 3-Sulfinoalanine ⇌ L-Glutamate + 3-Sulfinopyruvate  (cytosol)
   Genes: NC_019729_1_1965536_1966696

8. L-erythro-4-Hydroxyglutamate:2-oxoglutarate aminotransferase, EC 2.6.1.1
   2-Oxoglutarate + (2S,4R)-2-amino-4-hydroxypentanedioate ⇌ L-Glutamate + (2R)-2-hydroxy-4-oxopentanedioate  (cytosol)
   Genes: NC_019729_1_1965536_1966696

9. (S)-malate hydro-lyase (fumarate-forming), EC 4.2.1.2
   L-Malate ⇌ H2O + Fumarate  (cytosol)
   Genes: NC_019729_1_2563492_2564862

10. fumarate reductase, EC 1.3.5.1
   Fumarate + Menaquinol 8 → Succinate + Menaquinone 8  (cytosol)

11. Succinate:CoA ligase (ADP-forming), EC 6.2.1.5
   ATP + CoA + Succinate ⇌ Phosphate + ADP + Succinyl-CoA  (cytosol)

12. fumarate reductase complex (i.e. FRD, involved in anaerobic respiration, repressed in aerobic respiration), EC 1.3.5.1
   Succinate + Ubiquinone-8 → Fumarate + Ubiquinol-8  (cytosol)
   Genes: NC_019729_1_870793_869066

13. fumarate reductase, EC 1.3.5.1
   Fumarate + 2-Demethylmenaquinol 8 → Succinate + 2-Demethylmenaquinone 8  (cytosol)

14. Succinic dehydrogenase, EC 1.3.5.1
   Succinate + Ubiquinone-6 → Fumarate + Ubiquinol-6  (cytosol)
   Genes: NC_019729_1_870793_869066

15. succinate dehydrogenase (menaquinol 7:0 proton), EC 1.3.5.1
   Fumarate [cytosol] + mql7 [extracellular space] ⇌ Succinate [cytosol] + Menaquinone 7 [extracellular space]

16. succinate dehydrogenase (methylmenaquinol 7: 0proton), EC 1.3.5.1
   Fumarate [cytosol] + methymenaquinol 7 [extracellular space] → Succinate [cytosol] + methylmenaquinone 7 [extracellular space]

17. Itaconate:CoA ligase (ADP-forming), EC 6.2.1.5
   H+ + ATP + CoA + Itaconate ⇌ Phosphate + ADP + Itaconyl-CoA  (cytosol)

Genes: NC_019729_1_5493174_5493995, NC_019729_1_1965536_1966696, NC_019729_1_4043590_4044735, NC_019729_1_7356556_7355411, NC_019729_1_2563492_2564862, NC_019729_1_870793_869066

Subsystem: TCA cycle VIII (Chlamydia)